One subsystem of B_producta (DriesClose/Validation-PaRMMoSaHN), a genome-scale metabolic model of an organism or community that the file does not name: 3 reactions and 6 genes.

1. sulfoquinovose isomerase, EC 5.3.1.31
   6-deoxy-6-sulfo-D-glucopyranose <-> 6-deoxy-6-sulfo-D-fructofuranose  (cytosol)

2. sulfofructose kinase, EC 2.7.1.184
   ATP + 6-deoxy-6-sulfo-D-fructofuranose -> H+ + ADP + 6-deoxy-1-O-phosphonato-6-sulfonato-D-fructofuranose  (cytosol)
   Genes: OCPOBL_02655 or OCPOBL_11155

3. sulfofructosephosphate aldolase, EC 4.1.2.57
   6-deoxy-1-O-phosphonato-6-sulfonato-D-fructofuranose -> Glycerone-phosphate + 2-Hydroxy-3-oxopropane-1-sulfonate  (cytosol)
   Genes: OCPOBL_11125 or OCPOBL_14685 or OCPOBL_21585 or OCPOBL_25845

Subsystem: sulfoquinovose degradation VI